Tetrahydrobiopterin metabolism in Bacillus cereus G9842
Subsystem of AGORA 1.03 Bacillus cereus G9842, a genome-scale metabolic model of Bacillus cereus G9842. It holds 4 reactions and 4 genes.

1. GTP Cyclohydrolase I, EC 3.5.4.16
   GTP + H2O => 7,8-dihydroneopterin 3-triphosphate(4-) + Formate + H+  (cytosol)
   Genes: 6666666.58845.peg.1413

2. Tetrahydrobiopterin-4A-Carbinolamine Dehydratase
   4a-hydroxytetrahydrobiopterin => 6,7-dihydrobiopterin + H2O  (cytosol)
   Genes: 6666666.58845.peg.4400

3. 6, 7-Dihydropteridine Reductase, EC 1.5.1.34
   6,7-dihydrobiopterin + H+ + NADH => NAD+ + 5,6,7,8-tetrahydrobiopterin  (cytosol)
   Genes: 6666666.58845.peg.3271 or 6666666.58845.peg.2970

4. NADPH:6, 7-Dihydropteridine Oxidoreductase Ec:1.5.1.34
   6,7-dihydrobiopterin + H+ + NADPH => NADP+ + 5,6,7,8-tetrahydrobiopterin  (cytosol)
   Genes: 6666666.58845.peg.3271 or 6666666.58845.peg.2970